Inorganic Ion Transport and Metabolism in an organism or community that the file does not name
Subsystem of 793 (emmaatlls/git_repository_emma), a genome-scale metabolic model of an organism or community that the file does not name. It holds 76 reactions and 102 genes.
The model file names no subsystems; reactions are grouped by the subsystem or pathway that their identifiers have in BiGG, VMH, KEGG or MetaCyc, so a group may be only a fragment of its pathway.

reaction | equation | compartment | EC | gene rule | PMID
ASR: Arsenate reductase | Arsenate + 2 Reduced glutathione + 2 H+ → Arsenite + Oxidized glutathione + H2O | cytosol | 1.20.4.1 | COIDJP_00420 or COIDJP_02924 or COIDJP_03133 | -
CAt6pp: Calcium / sodium antiporter (1:1) | Calcium [cytosol] + Sodium [periplasm] ⇌ Calcium [periplasm] + Sodium [cytosol] | several | - | COIDJP_04512 | -
CU1Opp: Cuprous Oxidase (Cu+1) | 4 Cu+ + 4 H+ + O2 → 4 Copper + 2 H2O | periplasm | 1.16.3 | COIDJP_02124 | -
CU2tpp: Copper transport in via permease (no H+) | Copper [periplasm] → Copper [cytosol] | several | - | COIDJP_04493 | -
CU2abcpp: Copper (Cu+2) ABC transporter (periplasm) | ATP [cytosol] + Copper [cytosol] + H2O [cytosol] → ADP [cytosol] + Copper [periplasm] + H+ [cytosol] + Phosphate [cytosol] | several | 3.6.3.4 | COIDJP_04688 | -
CYANSTpp: Cyanide sulfurtransferase (periplasmic) | Hydrogen cyanide + Thiosulfate → H+ + Sulfite + Thiocyanate | periplasm | 2.8.1.1 | COIDJP_05031 | -
DHBSZ3FEtonex: 23dhbsz3  Fe III import | 2-3-dihydroxybenzoylserine trimer-Fe-III [extracellular space] + H+ [periplasm] → 2-3-dihydroxybenzoylserine trimer-Fe-III [periplasm] + H+ [cytosol] | several | - | (COIDJP_00215 and COIDJP_00216) or (COIDJP_00215 and COIDJP_00216 and COIDJP_00439) | -
DHBSZ3FEabcpp: 23dhbsz3 Fe III transport via ABC system periplasm | ATP [cytosol] + 2-3-dihydroxybenzoylserine trimer-Fe-III [periplasm] + H2O [cytosol] → ADP [cytosol] + 2-3-dihydroxybenzoylserine trimer-Fe-III [cytosol] + H+ [cytosol] + Phosphate [cytosol] | several | - | COIDJP_04743 | -
FE3DHBZS3R: Fe(III)-(2,3-dihydroxybenzoylserine)3 reductase via NADPH | 2 2-3-dihydroxybenzoylserine trimer-Fe-III + NADPH → 2 2-3-dihydroxybenzoylserine trimer + 2 Fe2+ + 3 H+ + NADP+ | cytosol | - | COIDJP_04260 | -
DHBZS3H: 23DHBS polymer hydrolase | 2-3-dihydroxybenzoylserine trimer + H2O → 2-3-dihydroxybenzoylserine dimer + 2,3-dihydroxybenzoylserine + H+ | cytosol | - | - | -
DHBZS2H: 23DHBS polymer hydrolase | 2-3-dihydroxybenzoylserine dimer + H2O → 2 2,3-dihydroxybenzoylserine + H+ | cytosol | - | - | -
FE2t3pp: Iron (Fe+2) transport out via proton antiport (periplasm) | Fe2+ [cytosol] + H+ [periplasm] → Fe2+ [periplasm] + H+ [cytosol] | several | - | COIDJP_06098 | -
FE2abcpp: Iron (II) transport via ABC system (periplasm) | ATP [cytosol] + Fe2+ [periplasm] + H2O [cytosol] → ADP [cytosol] + Fe2+ [cytosol] + H+ [cytosol] + Phosphate [cytosol] | several | - | COIDJP_04293 or COIDJP_05392 or COIDJP_06326 | -
FE2tpp: Iron (+2) transport in via permease (no H+) | Fe2+ [periplasm] → Fe2+ [cytosol] | several | - | COIDJP_04493 | -
FEROpp: Ferroxidase | 4 Fe2+ + 4 H+ + O2 → 4 Iron (Fe3+) + 2 H2O | periplasm | 1.16.3.1 | COIDJP_00100 or COIDJP_02124 or COIDJP_02131 or COIDJP_04271 or COIDJP_05983 | -
FE3abcpp: Iron (III) transport via ABC system (periplasm to cytoplasm) | ATP [cytosol] + Iron (Fe3+) [periplasm] + H2O [cytosol] → ADP [cytosol] + Iron (Fe3+) [cytosol] + H+ [cytosol] + Phosphate [cytosol] | several | 3.6.3.30 | (COIDJP_00096 and COIDJP_04811 and COIDJP_04812) or (COIDJP_00096 and COIDJP_05587 and COIDJP_05588) | -
FDMO: FMNH2-dependent monooxygenase | Reduced FMN + Isethionic acid + O2 → FMN C17H19N4O9P + Glycolaldehyde + H2O + H+ + Sulfite | cytosol | 1.14.14.5 | COIDJP_01505 or COIDJP_02799 or COIDJP_05150 or COIDJP_05607 | -
FDMO2: FMNH2-dependent monooxygenase (methanesulfonate) | Reduced FMN + Methanesulfonate + O2 → Formaldehyde + FMN C17H19N4O9P + H2O + H+ + Sulfite | cytosol | 1.14.14.34, 1.14.14.5 | COIDJP_02799 or COIDJP_05607 | -
FDMO3: FMNH2-dependent monooxygenase (ethanesulfonate) | Ethanesulfonate + Reduced FMN + O2 → Acetaldehyde + FMN C17H19N4O9P + H2O + H+ + Sulfite | cytosol | - | COIDJP_02799 or COIDJP_05607 | -
FDMO4: FMNH2-dependent monooxygenase (butanesulfonate) | Butanesulfonate + Reduced FMN + O2 → Butanal + FMN C17H19N4O9P + H2O + H+ + Sulfite | cytosol | 1.14.14.5 | COIDJP_02799 or COIDJP_05607 | -
FDMO6: FMNH2-dependent monooxygenase (sulfoacetate) | Reduced FMN + O2 + Sulfoacetate → FMN C17H19N4O9P + Glyoxylate + H2O + H+ + Sulfite | cytosol | - | COIDJP_02799 or COIDJP_05607 | -
FE3DCITR5: Ferric-dicitrate reductase via nadph | 2 Fe(III)dicitrate + NADPH → 4 Citrate + 2 Fe2+ + H+ + NADP+ | cytosol | - | COIDJP_04260 | -
FE3DCITabcpp: Iron transport from ferric-dicitrate via ABC system (periplasm) | ATP [cytosol] + Fe(III)dicitrate [periplasm] + H2O [cytosol] → ADP [cytosol] + 2 Citrate [cytosol] + Iron (Fe3+) [cytosol] + H+ [cytosol] + Phosphate [cytosol] | several | - | COIDJP_04743 or (COIDJP_04743 and COIDJP_04744) | -
FE3DCITexs: Dicitrate Fe(III) binding (spontaneous) | 2 Citrate + Iron (Fe3+) → Fe(III)dicitrate | extracellular space | - | none (spontaneous) | -
FEENTERabcpp: Fe-enterobactin transport via ABC system (periplasm) | ATP [cytosol] + Fe-enterobactin [periplasm] + H2O [cytosol] → ADP [cytosol] + Fe-enterobactin [cytosol] + H+ [cytosol] + Phosphate [cytosol] | several | 3.6.3.34 | COIDJP_04743 | -
FEENTERR3: Fe-enterobactin reduction (Fe(III)-unloading) | 2 Fe-enterobactin + Reduced riboflavin → 2 Enterochelin + 2 Fe2+ + 2 H+ + Riboflavin C17H20N4O6 | cytosol | - | - | -
FEENTERR4: Fe-enterobactin reduction via nadph | 2 Fe-enterobactin + NADPH → 2 Enterochelin + 2 Fe2+ + H+ + NADP+ | cytosol | - | COIDJP_04260 | -
FEENTERtex: Enterochelin transport (secretion periplasm) | Enterochelin [periplasm] + H+ [periplasm] → Enterochelin [extracellular space] + H+ [cytosol] | several | - | COIDJP_04853 | -
FEOXAMabcpp: Ferroxamine transport via ABC system (periplasm) | ATP [cytosol] + Generic ferrioxamine-Fe-III [periplasm] + H2O [cytosol] → ADP [cytosol] + Generic ferrioxamine-Fe-III [cytosol] + H+ [cytosol] + Phosphate [cytosol] | several | - | COIDJP_04743 or (COIDJP_04743 and COIDJP_04744) | -
FEOXAMR1: Ferroxamine reductase | FADH2 + 2 Generic ferrioxamine-Fe-III → FAD + 2 Fe2+ + 2 Ferroxamine minus Fe(3) + 2 H+ | cytosol | - | COIDJP_00170 | -
FEOXAMUtpp: Ferroxamine (minus Fe3) secretion (to periplasm) | Ferroxamine minus Fe(3) [cytosol] + H+ [periplasm] → Ferroxamine minus Fe(3) [periplasm] + H+ [cytosol] | several | - | - | -
FEOXAMUtex: Ferroxamine (minus Fe3) secretion (to extracellular) | Ferroxamine minus Fe(3) [periplasm] + H+ [periplasm] → Ferroxamine minus Fe(3) [extracellular space] + H+ [cytosol] | several | - | - | -
FEOXAMexs: Ferroxamine Fe3-loading reaction (spontaneous) | Iron (Fe3+) + Ferroxamine minus Fe(3) → Generic ferrioxamine-Fe-III | extracellular space | - | none (spontaneous) | -
FEOXAMR2: Ferroxamine reductase | 2 Generic ferrioxamine-Fe-III + Reduced FMN → 2 Fe2+ + 2 Ferroxamine minus Fe(3) + FMN C17H19N4O9P + 2 H+ | cytosol | - | COIDJP_00170 | -
FEOXAMR3: Ferroxamine reductase | 2 Generic ferrioxamine-Fe-III + Reduced riboflavin → 2 Fe2+ + 2 Ferroxamine minus Fe(3) + 2 H+ + Riboflavin C17H20N4O6 | cytosol | - | COIDJP_00170 | -
HG2t3pp: Mercury (Hg+2) transport out via proton antiport (periplasm) | H+ [periplasm] + Mercury charged 2 [cytosol] → H+ [cytosol] + Mercury charged 2 [periplasm] | several | - | COIDJP_06098 | -
MG2tpp: Magnesium (+2) transport in via diffusion | Magnesium [periplasm] → Magnesium [cytosol] | several | - | COIDJP_00353 or COIDJP_00770 | -
MG2uabcpp: Magnesium (Mg+2) ABC transporter (ubtake, periplasm) | ATP [cytosol] + H2O [cytosol] + Magnesium [periplasm] → ADP [cytosol] + H+ [cytosol] + Magnesium [cytosol] + Phosphate [cytosol] | several | 3.6.3.2 | COIDJP_03442 or COIDJP_03443 | -
MOBDabcpp: Molybdate transport via ABC system (periplasm) | ATP [cytosol] + H2O [cytosol] + Molybdate [periplasm] → ADP [cytosol] + H+ [cytosol] + Molybdate [cytosol] + Phosphate [cytosol] | several | 3.6.3.29 | COIDJP_05839 or COIDJP_06289 or (COIDJP_02660 and COIDJP_02661 and COIDJP_02662) | -
NAt3_1p5pp: Sodium proton antiporter (H:NA is 1.5) (periplasm) | 3 H+ [periplasm] + 2 Sodium [cytosol] → 3 H+ [cytosol] + 2 Sodium [periplasm] | several | - | COIDJP_02579 | -
NAt3_2pp: Sodium proton antiporter (H:NA is 2) (periplasm) | 2 H+ [periplasm] + Sodium [cytosol] → 2 H+ [cytosol] + Sodium [periplasm] | several | - | COIDJP_04013 | -
NAt3pp: Sodium transport out via proton antiport (cytoplasm to periplasm) | H+ [periplasm] + Sodium [cytosol] → H+ [cytosol] + Sodium [periplasm] | several | - | COIDJP_00078 or COIDJP_01331 | -
NH4tpp: Ammonia reversible transport (periplasm) | Ammonium [periplasm] ⇌ Ammonium [cytosol] | several | - | COIDJP_01340 or COIDJP_03607 or COIDJP_05525 (can also be spontaneous) | -
NO2t2rpp: Nitrite transport in via proton symport, reversible (periplasm) | H+ [periplasm] + Nitrite [periplasm] → H+ [cytosol] + Nitrite [cytosol] | several | - | COIDJP_00824 | -
O2tpp: O2 transport via diffusion (periplasm) | O2 [periplasm] ⇌ O2 [cytosol] | several | - | none (spontaneous) | -
PIt2rpp: Phosphate reversible transport via symport (periplasm) | H+ [periplasm] + Phosphate [periplasm] → H+ [cytosol] + Phosphate [cytosol] | several | - | COIDJP_00300 or COIDJP_03990 | -
PIuabcpp: Phosphate transport via ABC system (uptake, periplasm) | ATP [cytosol] + H2O [cytosol] + Phosphate [periplasm] → ADP [cytosol] + H+ [cytosol] + 2 Phosphate [cytosol] | several | 3.6.3.27 | COIDJP_05440 and COIDJP_05441 and COIDJP_05442 and COIDJP_05443 | -
SALCHS4FEabcpp: Salmochelin S4 Fe III transport via ABC system periplasm | ATP [cytosol] + H2O [cytosol] + Salmochelin-S4-Fe-III [periplasm] → ADP [cytosol] + H+ [cytosol] + Phosphate [cytosol] + Salmochelin-S4-Fe-III [cytosol] | several | - | COIDJP_04743 | -
SALCHS4FER3: Salmochelin S4 Fe III reduction Fe III unloading | Reduced riboflavin + 2 Salmochelin-S4-Fe-III → 2 Fe2+ + 4 H+ + Riboflavin C17H20N4O6 + 2 Salmochelin-S4 | cytosol | - | - | -
SALCHS4tex: Salmochelin S4 transport secretion periplasm | H+ [periplasm] + Salmochelin-S4 [periplasm] → H+ [cytosol] + Salmochelin-S4 [extracellular space] | several | - | - | -
SELabcpp: Selenatenate transport via ABC system (periplasm) | ATP [cytosol] + H2O [cytosol] + Selenate [periplasm] → ADP [cytosol] + H+ [cytosol] + Phosphate [cytosol] + Selenate [cytosol] | several | - | (COIDJP_05132 and COIDJP_05133 and COIDJP_05134) or (COIDJP_05606 and COIDJP_05608 and COIDJP_05609) or (COIDJP_03673 and COIDJP_05182 and COIDJP_05184 and COIDJP_05185) or (COIDJP_05182 and COIDJP_05183 and COIDJP_05184 and COIDJP_05185) | -
SELR: Selenate reductase | Menaquinol 8 + Selenate → H2O + Menaquinone 8 + Selenite | cytosol | - | COIDJP_01074 | -
SO4t2pp: Sulfate transport in via proton symport (periplasm to cytoplasm) | H+ [periplasm] + Sulfate [periplasm] → H+ [cytosol] + Sulfate [cytosol] | several | - | COIDJP_00319 or COIDJP_01771 or COIDJP_04461 | -
SULabcpp: Sulfate transport via ABC system (periplasm) | ATP [cytosol] + H2O [cytosol] + Sulfate [periplasm] → ADP [cytosol] + H+ [cytosol] + Phosphate [cytosol] + Sulfate [cytosol] | several | 3.6.3.25 | COIDJP_00158 or COIDJP_06289 or (COIDJP_03673 and COIDJP_05182 and COIDJP_05183 and COIDJP_05184) or (COIDJP_05182 and COIDJP_05183 and COIDJP_05184 and COIDJP_05185) | -
TSULabcpp: Thiosulfate transport via ABC system (periplasm) | ATP [cytosol] + H2O [cytosol] + Thiosulfate [periplasm] → ADP [cytosol] + H+ [cytosol] + Phosphate [cytosol] + Thiosulfate [cytosol] | several | 3.6.3.25 | COIDJP_06289 or (COIDJP_03673 and COIDJP_05182 and COIDJP_05183 and COIDJP_05184) or (COIDJP_05182 and COIDJP_05183 and COIDJP_05184 and COIDJP_05185) | -
CD2abcpp: Cadmium (Cd+2) ABC transporter (periplasm) | ATP [cytosol] + Cadmium [cytosol] + H2O [cytosol] → ADP [cytosol] + Cadmium [periplasm] + H+ [cytosol] + Phosphate [cytosol] | several | 3.6.3.3, 3.6.3.46 | COIDJP_05650 | -
CD2tpp: Cadmium (+2) transport in via permease (no H+) | Cadmium [periplasm] → Cadmium [cytosol] | several | - | COIDJP_04493 | -
CD2t3pp: Cadmium (Cd+2) transport out via proton antiport (periplasm) | Cadmium [cytosol] + H+ [periplasm] → Cadmium [periplasm] + H+ [cytosol] | several | - | COIDJP_01852 or COIDJP_06098 | -
COBALT2abcpp: Cobalt (Co+2) ABC transporter (periplasm) | ATP [cytosol] + Co2+ [cytosol] + H2O [cytosol] → ADP [cytosol] + Co2+ [periplasm] + H+ [cytosol] + Phosphate [cytosol] | several | - | COIDJP_05386 | -
COBALT2tpp: Cobalt transport in via permease (no H+) | Co2+ [periplasm] → Co2+ [cytosol] | several | - | COIDJP_00770 or COIDJP_02224 or COIDJP_04493 | -
COBALT2t3pp: Cobalt (Co+2) transport out via proton antiport (periplasm) | Co2+ [cytosol] + H+ [periplasm] → Co2+ [periplasm] + H+ [cytosol] | several | - | COIDJP_01852 or COIDJP_06098 | -
Kabcpp: Potassium ABC transporter (periplasm) | ATP [cytosol] + H2O [cytosol] + Potassium [periplasm] → ADP [cytosol] + H+ [cytosol] + Potassium [cytosol] + Phosphate [cytosol] | several | 3.6.3.10, 3.6.3.12 | COIDJP_00616 or (COIDJP_00613 and COIDJP_00614 and COIDJP_00615) | -
Kt3pp: Potassium transport out via proton antiport (periplasm) | H+ [periplasm] + Potassium [cytosol] → H+ [cytosol] + Potassium [periplasm] | several | - | COIDJP_01331 or COIDJP_01847 or COIDJP_04896 or COIDJP_05403 or (COIDJP_01612 and COIDJP_01613 and COIDJP_01614 and COIDJP_01615 and COIDJP_01616 and COIDJP_01617) | -
Kt2pp: Potassium transport in via proton symport (periplasm) | H+ [periplasm] + Potassium [periplasm] → H+ [cytosol] + Potassium [cytosol] | several | - | COIDJP_04051 or (COIDJP_02213 and COIDJP_05335) or (COIDJP_03779 and COIDJP_05335) | -
MN2t3pp: Manganese (Mn+2) transport out via proton antiport (periplasm) | H+ [periplasm] + Manganese [cytosol] → H+ [cytosol] + Manganese [periplasm] | several | - | COIDJP_01852 or COIDJP_06098 | -
MN2tpp: Manganese transport in via permease (no H+) | Manganese [periplasm] → Manganese [cytosol] | several | - | COIDJP_04493 | -
MNabc_1: Manganese Mn2 transport via ABC system periplasm | ATP [cytosol] + H2O [cytosol] + Manganese [periplasm] → ADP [cytosol] + H+ [cytosol] + Manganese [cytosol] + Phosphate [cytosol] | several | 3.6.3.35 | COIDJP_05392 or (COIDJP_05392 and COIDJP_05394) or (COIDJP_03566 and COIDJP_03567 and COIDJP_03568) | -
NI2t3pp: Nickle (Ni+2) transport out via proton antiport (periplasm) | H+ [periplasm] + Nickel [cytosol] → H+ [cytosol] + Nickel [periplasm] | several | - | COIDJP_01852 or COIDJP_06098 | -
NI2tpp: Nickel (+2) transport in via permease (no H+) | Nickel [periplasm] → Nickel [cytosol] | several | - | COIDJP_00770 | -
NI2uabcpp: Nickel transport via ABC system (uptake, periplasm) | ATP [cytosol] + H2O [cytosol] + Nickel [periplasm] → ADP [cytosol] + H+ [cytosol] + Nickel [cytosol] + Phosphate [cytosol] | several | 3.6.3.24 | COIDJP_00882 or COIDJP_03443 | -
ZN2abcpp: Zinc (Zn+2) ABC transporter, efflux (periplasm) | ATP [cytosol] + H2O [cytosol] + Zinc [cytosol] → ADP [cytosol] + H+ [cytosol] + Phosphate [cytosol] + Zinc [periplasm] | several | 3.6.3.5 | COIDJP_05386 or COIDJP_05650 | -
ZN2tpp: Zinc transport in via permease (no H+) | Zinc [periplasm] → Zinc [cytosol] | several | - | COIDJP_04493 | -
ZN2t3pp: Zinc (Zn+2) transport out via proton antiport (periplasm) | H+ [periplasm] + Zinc [cytosol] → H+ [cytosol] + Zinc [periplasm] | several | - | COIDJP_01852 or COIDJP_06098 | -
ZNabcpp: Zinc (Zn+2) transport via ABC system (periplasm) | ATP [cytosol] + H2O [cytosol] + Zinc [periplasm] → ADP [cytosol] + H+ [cytosol] + Phosphate [cytosol] + Zinc [cytosol] | several | 3.6.3.5 | COIDJP_05552 or (COIDJP_03566 and COIDJP_03567 and COIDJP_03568) or (COIDJP_05281 and COIDJP_05283 and COIDJP_05284) | -
Boundary reactions, extracellular space, both ways: Selenite; Selenate.